Pathway: Biosynthesis of cofactors - Enterobacteriaceae bacterium S05 (part 2 of 2)
KEGG pathway ebu01240
Organism: Enterobacteriaceae bacterium S05 (Prokaryotes > Bacteria > Enterobacteria > unclassified Enterobacteriaceae)
Genes are placed on KEGG's reference pathway by orthology. The organism may not use every step.

## NAD biosynthesis, aspartate => quinolinate => NAD (module M00115, complete in this genome)
(2) Iminoaspartate => Quinolinate. Quinolinate + 2 H2O + Orthophosphate <=> Iminoaspartate + Glycerone phosphate (R04292, EC 2.5.1.72). Catalysed by quinolinate synthase: CUC76_07570.
(3) Quinolinate => Nicotinate D-ribonucleotide. Nicotinate D-ribonucleotide + Diphosphate + CO2 <=> Quinolinate + 5-Phospho-alpha-D-ribose 1-diphosphate (R03348, EC 2.4.2.19). Catalysed by nicotinate-nucleotide pyrophosphorylase (carboxylating): CUC76_11080.
(4) Nicotinate D-ribonucleotide => Deamino-NAD+. ATP + Nicotinate D-ribonucleotide <=> Diphosphate + Deamino-NAD+ (R03005, EC 2.7.7.18). Catalysed by nicotinate-nucleotide adenylyltransferase: CUC76_08030.
(5) Deamino-NAD+ => NAD+. ATP + Deamino-NAD+ + Ammonia <=> AMP + Diphosphate + NAD+ (R00189, EC 6.3.1.5). Catalysed by NAD+ synthase: nadE (CUC76_04555).

## Pyridoxal phosphate biosynthesis, erythrose-4P => pyridoxal-P (module M00124, complete in this genome)
(1) D-Erythrose 4-phosphate <=> 4-Phospho-D-erythronate. D-Erythrose 4-phosphate + NAD+ + H2O <=> 4-Phospho-D-erythronate + NADH + H+ (R01825, EC 1.2.1.72). Catalysed by D-erythrose 4-phosphate dehydrogenase: CUC76_19510.
(2) 4-Phospho-D-erythronate <=> 2-Oxo-3-hydroxy-4-phosphobutanoate. 4-Phospho-D-erythronate + NAD+ <=> 2-Oxo-3-hydroxy-4-phosphobutanoate + NADH + H+ (R04210, EC 1.1.1.290). Catalysed by erythronate-4-phosphate dehydrogenase: CUC76_22815.
(3) 2-Oxo-3-hydroxy-4-phosphobutanoate <=> O-Phospho-4-hydroxy-L-threonine. O-Phospho-4-hydroxy-L-threonine + 2-Oxoglutarate <=> 2-Oxo-3-hydroxy-4-phosphobutanoate + L-Glutamate (R05085, EC 2.6.1.52). Catalysed by phosphoserine aminotransferase: CUC76_06625.
(4) O-Phospho-4-hydroxy-L-threonine => 2-Amino-3-oxo-4-phosphonooxybutyrate. O-Phospho-4-hydroxy-L-threonine + NAD+ <=> 2-Amino-3-oxo-4-phosphonooxybutyrate + NADH + H+ (R05681, EC 1.1.1.262). Catalysed by 4-hydroxythreonine-4-phosphate dehydrogenase: pdxA (CUC76_11415).
(5) 2-Amino-3-oxo-4-phosphonooxybutyrate => 3-Amino-2-oxopropyl phosphate. 2-Amino-3-oxo-4-phosphonooxybutyrate <=> 3-Amino-2-oxopropyl phosphate + CO2 (R07406, EC 1.1.1.262). Catalysed by 4-hydroxythreonine-4-phosphate dehydrogenase: pdxA.
(6) 3-Amino-2-oxopropyl phosphate => Pyridoxine phosphate. 3-Amino-2-oxopropyl phosphate + 1-Deoxy-D-xylulose 5-phosphate <=> Pyridoxine phosphate + Orthophosphate + 2 H2O (R05838, EC 2.6.99.2). Catalysed by pyridoxine 5-phosphate synthase: CUC76_21945.
(7) Pyridoxine phosphate => Pyridoxal phosphate. Pyridoxine phosphate + Oxygen <=> Hydrogen peroxide + Pyridoxal phosphate (R00278, EC 1.4.3.5). Catalysed by pyridoxamine 5'-phosphate oxidase: pdxH (CUC76_01225).

## De novo pyrimidine biosynthesis, glutamine (+ PRPP) => UMP (module M00051, complete in this genome)
(1) L-Glutamine => Carbamoyl phosphate. 2 ATP + L-Glutamine + HCO3- + H2O <=> 2 ADP + Orthophosphate + L-Glutamate + Carbamoyl phosphate (R00575, EC 6.3.5.5). Catalysed by carbamoyl-phosphate synthase large subunit: carB (CUC76_11465); carbamoyl-phosphate synthase small subunit: CUC76_11470.
(2) Carbamoyl phosphate => N-Carbamoyl-L-aspartate. Carbamoyl phosphate + L-Aspartate <=> Orthophosphate + N-Carbamoyl-L-aspartate (R01397, EC 2.1.3.2). Catalysed by aspartate carbamoyltransferase catalytic subunit: CUC76_12790; aspartate carbamoyltransferase regulatory subunit: CUC76_12795.
(3) N-Carbamoyl-L-aspartate => (S)-Dihydroorotate. (S)-Dihydroorotate + H2O <=> N-Carbamoyl-L-aspartate (R01993, EC 3.5.2.3). Catalysed by dihydroorotase: CUC76_05865, CUC76_12870.
(4) (S)-Dihydroorotate => Orotate. (S)-Dihydroorotate + Quinone <=> Orotate + Hydroquinone (R01868, EC 1.3.5.2). Catalysed by dihydroorotate dehydrogenase: CUC76_06470.
(5) Orotate + 5-Phospho-alpha-D-ribose 1-diphosphate => Orotidine 5'-phosphate. Orotidine 5'-phosphate + Diphosphate <=> Orotate + 5-Phospho-alpha-D-ribose 1-diphosphate (R01870, EC 2.4.2.10). Catalysed by orotate phosphoribosyltransferase: CUC76_16205.
(6) Orotidine 5'-phosphate => UMP. Orotidine 5'-phosphate <=> UMP + CO2 (R00965, EC 4.1.1.23). Catalysed by orotidine-5'-phosphate decarboxylase: CUC76_04300.

## Pyrimidine ribonucleotide biosynthesis, UMP => UDP/UTP,CDP/CTP (module M00052, complete in this genome)
(1) UMP <=> UDP. ATP + UMP <=> ADP + UDP (R00158, EC 2.7.4.22). Catalysed by uridylate kinase: CUC76_10695.
(2) UDP <=> UTP. ATP + UDP <=> ADP + UTP (R00156, EC 2.7.4.6). Catalysed by nucleoside-diphosphate kinase: CUC76_22135.
(3) UTP => CTP. ATP + UTP + Ammonia <=> ADP + Orthophosphate + CTP (R00571, EC 6.3.4.2). Catalysed by CTP synthase: pyrG (CUC76_20635). Alternatively: ATP + UTP + L-Glutamine + H2O <=> ADP + Orthophosphate + CTP + L-Glutamate (R00573, EC 6.3.4.2). Catalysed by CTP synthase: pyrG.
(4) CTP <=> CDP. ATP + CDP <=> ADP + CTP (R00570, EC 2.7.4.6). Catalysed by nucleoside-diphosphate kinase: CUC76_22135.

## Pantothenate biosynthesis, valine/L-aspartate => pantothenate (module M00119, complete in this genome)
(1) L-Valine <=> 3-Methyl-2-oxobutanoic acid. L-Valine + 2-Oxoglutarate <=> 3-Methyl-2-oxobutanoic acid + L-Glutamate (R01214, EC 2.6.1.42). Catalysed by branched-chain amino acid aminotransferase: CUC76_14760.
(2) 3-Methyl-2-oxobutanoic acid => 2-Dehydropantoate. 5,10-Methylenetetrahydrofolate + 3-Methyl-2-oxobutanoic acid + H2O <=> Tetrahydrofolate + 2-Dehydropantoate (R01226, EC 2.1.2.11). Catalysed by 3-methyl-2-oxobutanoate hydroxymethyltransferase: panB (CUC76_10925).
(3) 2-Dehydropantoate => (R)-Pantoate. (R)-Pantoate + NADP+ <=> 2-Dehydropantoate + NADPH + H+ (R02472, EC 1.1.1.169). Catalysed by 2-dehydropantoate 2-reductase: CUC76_03785, CUC76_09700.
(4) New starting compound: L-Aspartate => beta-Alanine. L-Aspartate <=> beta-Alanine + CO2 (R00489, EC 4.1.1.11). Catalysed by aspartate 1-decarboxylase: panD (CUC76_10935).
(5) (R)-Pantoate + beta-Alanine => Pantothenate. ATP + (R)-Pantoate + beta-Alanine <=> AMP + Diphosphate + Pantothenate (R02473, EC 6.3.2.1). Catalysed by pantoate--beta-alanine ligase: CUC76_10930.

## Coenzyme A biosynthesis, pantothenate => CoA (module M00120, complete in this genome)
(1) Pantothenate => D-4'-Phosphopantothenate. ATP + Pantothenate <=> ADP + D-4'-Phosphopantothenate (R03018, EC 2.7.1.33). Catalysed by type I pantothenate kinase: CUC76_14345.
(2) D-4'-Phosphopantothenate => (R)-4'-Phosphopantothenoyl-L-cysteine. CTP + D-4'-Phosphopantothenate + L-Cysteine <=> CMP + Diphosphate + (R)-4'-Phosphopantothenoyl-L-cysteine (R04231, EC 6.3.2.5). Catalysed by phosphopantothenoylcysteine decarboxylase / phosphopantothenate---cysteine ligase: coaBC (CUC76_16220).
(3) (R)-4'-Phosphopantothenoyl-L-cysteine => Pantetheine 4'-phosphate. (R)-4'-Phosphopantothenoyl-L-cysteine <=> Pantetheine 4'-phosphate + CO2 (R03269, EC 4.1.1.36). Catalysed by phosphopantothenoylcysteine decarboxylase / phosphopantothenate---cysteine ligase: coaBC.
(4) Pantetheine 4'-phosphate => Dephospho-CoA. ATP + Pantetheine 4'-phosphate <=> Diphosphate + Dephospho-CoA (R03035, EC 2.7.7.3). Catalysed by pantetheine-phosphate adenylyltransferase: CUC76_16245.
(5) Dephospho-CoA => CoA. ATP + Dephospho-CoA <=> ADP + CoA (R00130, EC 2.7.1.24). Catalysed by dephospho-CoA kinase: CUC76_11105.

## Biotin biosynthesis, pimeloyl-ACP/CoA => biotin (module M00123, complete in this genome)
(1) Pimeloyl-[acyl-carrier protein] => 8-Amino-7-oxononanoate. Pimeloyl-[acyl-carrier protein] + L-Alanine <=> 8-Amino-7-oxononanoate + Acyl-carrier protein + CO2 (R10124, EC 2.3.1.47). Catalysed by 8-amino-7-oxononanoate synthase: bioF (CUC76_07355).
(2) New starting compound: Pimeloyl-CoA => 8-Amino-7-oxononanoate. Pimeloyl-CoA + L-Alanine <=> 8-Amino-7-oxononanoate + CoA + CO2 (R03210, EC 2.3.1.47). Catalysed by 8-amino-7-oxononanoate synthase: bioF.
(3) 8-Amino-7-oxononanoate => 7,8-Diaminononanoate. S-Adenosyl-L-methionine + 8-Amino-7-oxononanoate <=> S-Adenosyl-4-methylthio-2-oxobutanoate + 7,8-Diaminononanoate (R03231, EC 2.6.1.62). Catalysed by adenosylmethionine---8-amino-7-oxononanoate aminotransferase: CUC76_07365.
(4) 7,8-Diaminononanoate => Dethiobiotin. ATP + 7,8-Diaminononanoate + CO2 <=> ADP + Orthophosphate + Dethiobiotin (R03182, EC 6.3.3.3). Catalysed by dethiobiotin synthetase: CUC76_03120, bioD (CUC76_07345).
(5) Dethiobiotin => Biotin. Dethiobiotin + Sulfur donor + 2 S-Adenosyl-L-methionine + 2 e- + 2 H+ <=> Biotin + 2 L-Methionine + 2 5'-Deoxyadenosine (R01078, EC 2.8.1.6). Catalysed by biotin synthase: CUC76_07360.

## Molybdenum cofactor biosynthesis, GTP => molybdenum cofactor (module M00880, complete in this genome)
(1) GTP => (8S)-3',8-Cyclo-7,8-dihydroguanosine 5'-triphosphate. GTP + S-Adenosyl-L-methionine + Reduced acceptor <=> (8S)-3',8-Cyclo-7,8-dihydroguanosine 5'-triphosphate + 5'-Deoxyadenosine + L-Methionine + Acceptor (R09394, EC 4.1.99.22). Catalysed by GTP 3',8-cyclase: CUC76_07290.
(2) (8S)-3',8-Cyclo-7,8-dihydroguanosine 5'-triphosphate => Precursor Z. (8S)-3',8-Cyclo-7,8-dihydroguanosine 5'-triphosphate + H2O <=> Precursor Z + Diphosphate (R11372, EC 4.6.1.17). Catalysed by cyclic pyranopterin monophosphate synthase: moaC (CUC76_07280).
(3) Precursor Z => Molybdopterin. Precursor Z + 2 Thiocarboxy-[sulfur-carrier protein] <=> Molybdopterin + 2 Sulfur-carrier protein (R09395, EC 2.8.1.12). Catalysed by molybdopterin synthase catalytic subunit: CUC76_07270.
(4) Molybdopterin => Adenylated molybdopterin. ATP + Molybdopterin <=> Diphosphate + Adenylated molybdopterin (R09726, EC 2.7.7.75). Catalysed by molybdopterin adenylyltransferase: moaB (CUC76_07285); molybdopterin adenylyltransferase: CUC76_11635.
(5) Adenylated molybdopterin => Molybdoenzyme molybdenum cofactor. Adenylated molybdopterin + Molybdate <=> Molybdoenzyme molybdenum cofactor + AMP + H2O (R09735, EC 2.10.1.1). Catalysed by molybdopterin molybdotransferase: CUC76_07030.

## Adenine ribonucleotide biosynthesis, IMP => ADP,ATP (module M00049, complete in this genome)
(1) IMP => N6-(1,2-Dicarboxyethyl)-AMP. GTP + IMP + L-Aspartate <=> GDP + Orthophosphate + N6-(1,2-Dicarboxyethyl)-AMP (R01135, EC 6.3.4.4). Catalysed by adenylosuccinate synthase: CUC76_13175.
(2) N6-(1,2-Dicarboxyethyl)-AMP => AMP. N6-(1,2-Dicarboxyethyl)-AMP <=> Fumarate + AMP (R01083, EC 4.3.2.2). Catalysed by adenylosuccinate lyase: CUC76_05560.
(3) AMP => ADP. ATP + AMP <=> 2 ADP (R00127, EC 2.7.4.3). Catalysed by adenylate kinase: CUC76_09290.
(4) ADP => ATP. ATP + NDP <=> ADP + Nucleoside triphosphate (R00331, EC 2.7.4.6). Catalysed by nucleoside-diphosphate kinase: CUC76_22135.

## Lipoic acid biosynthesis, plants and bacteria, octanoyl-ACP => dihydrolipoyl-E2/H (module M00881, complete in this genome)
(1) Octanoyl-[acp] => [Lipoyl-carrier protein E2]-N6-octanoyl-L-lysine. Octanoyl-[acp] + Lipoyl-carrier protein E2 <=> [Lipoyl-carrier protein E2]-N6-octanoyl-L-lysine + Acyl-carrier protein (R12427, EC 2.3.1.181). Catalysed by lipoyl(octanoyl) transferase: CUC76_08080.
(2) [Lipoyl-carrier protein E2]-N6-octanoyl-L-lysine => Enzyme N6-(dihydrolipoyl)lysine. [Lipoyl-carrier protein E2]-N6-octanoyl-L-lysine + [Fe-S] cluster scaffold protein carrying a [4Fe-4S]2+ cluster + 2 S-Adenosyl-L-methionine + 2 Reduced [2Fe-2S] ferredoxin + 8 H+ <=> Enzyme N6-(dihydrolipoyl)lysine + [Fe-S] cluster scaffold protein + 2 Hydrogen sulfide + 4 Fe2+ + 2 L-Methionine + 2 5'-Deoxyadenosine + 2 Oxidized [2Fe-2S] ferredoxin (R12423, EC 2.8.1.8). Catalysed by lipoyl synthase: lipA (CUC76_08090).
(3) From the substrate of step 1: Octanoyl-[acp] => [Glycine cleavage system H]-N6-octanoyl-L-lysine. Octanoyl-[acp] + Glycine cleavage system H <=> [Glycine cleavage system H]-N6-octanoyl-L-lysine + Acyl-carrier protein (R12428, EC 2.3.1.181). Catalysed by lipoyl(octanoyl) transferase: CUC76_08080.
(4) [Glycine cleavage system H]-N6-octanoyl-L-lysine => Dihydrolipoylprotein. [Glycine cleavage system H]-N6-octanoyl-L-lysine + [Fe-S] cluster scaffold protein carrying a [4Fe-4S]2+ cluster + 2 S-Adenosyl-L-methionine + 2 Reduced [2Fe-2S] ferredoxin + 8 H+ <=> Dihydrolipoylprotein + [Fe-S] cluster scaffold protein + 2 Hydrogen sulfide + 4 Fe2+ + 2 L-Methionine + 2 5'-Deoxyadenosine + 2 Oxidized [2Fe-2S] ferredoxin (R12424, EC 2.8.1.8). Catalysed by lipoyl synthase: lipA.

## Glutathione biosynthesis, glutamate => glutathione (module M00118, complete in this genome)
(1) L-Glutamate => gamma-L-Glutamyl-L-cysteine. ATP + L-Glutamate + L-Cysteine <=> ADP + Orthophosphate + gamma-L-Glutamyl-L-cysteine (R00894, EC 6.3.2.2). Catalysed by glutamate---cysteine ligase: gshA (CUC76_21210).
(2) gamma-L-Glutamyl-L-cysteine => Glutathione. ATP + gamma-L-Glutamyl-L-cysteine + Glycine <=> ADP + Orthophosphate + Glutathione (R00497, EC 6.3.2.3). Catalysed by glutathione synthase: CUC76_19365.

## Cobalamin biosynthesis, anaerobic, uroporphyrinogen III => sirohydrochlorin => cobyrinate a,c-diamide (module M00924, partly present)
(1) Uroporphyrinogen III => Precorrin 2. Reaction R03194 (cobA, CUC76_14600), as in step 6 of module M00846.
(2) Precorrin 2 => Sirohydrochlorin. Reaction R03947 (cobA), as in step 7 of module M00846.
(3) Sirohydrochlorin => Cobalt-sirohydrochlorin. Sirohydrochlorin + Cobalt ion <=> Cobalt-sirohydrochlorin + 2 H+ (R05807, EC 4.99.1.3). Catalysed by sirohydrochlorin cobaltochelatase: CUC76_20360.
(4) Cobalt-sirohydrochlorin => Cobalt-factor III. Cobalt-sirohydrochlorin + S-Adenosyl-L-methionine <=> Cobalt-factor III + S-Adenosyl-L-homocysteine (R05808, EC 2.1.1.151). Catalysed by precorrin-2/cobalt-factor-2 C20-methyltransferase: CUC76_20365.
(5) Cobalt-factor III => Cobalt-precorrin 4. S-Adenosyl-L-methionine + Cobalt-factor III + Reduced acceptor <=> S-Adenosyl-L-homocysteine + Cobalt-precorrin 4 + Acceptor (R11580, EC 2.1.1.272). Catalysed by precorrin-3B C17-methyltransferase / cobalt-factor III methyltransferase: cobJ (CUC76_20350).
(6) Cobalt-precorrin 4 => Cobalt-precorrin 5A. Cobalt-precorrin 4 + S-Adenosyl-L-methionine <=> Cobalt-precorrin 5A + S-Adenosyl-L-homocysteine (R05810, EC 2.1.1.271). Catalysed by precorrin-4/cobalt-precorrin-4 C11-methyltransferase: cbiF (CUC76_20340).
(7) Cobalt-precorrin 5A => Cobalt-precorrin 5B. Cobalt-precorrin 5A + H2O <=> Cobalt-precorrin 5B + Acetaldehyde (R07772, EC 3.7.1.12). Catalysed by cobalt-precorrin 5A hydrolase: CUC76_20345.
(8) Cobalt-precorrin 5B => Cobalt-precorrin 6. Cobalt-precorrin 5B + S-Adenosyl-L-methionine <=> Cobalt-precorrin 6 + S-Adenosyl-L-homocysteine (R07773, EC 2.1.1.195). Catalysed by cobalt-precorrin-5B (C1)-methyltransferase: cbiD (CUC76_20325).
(9) Cobalt-precorrin 6 => Cobalt-dihydro-precorrin 6. Cobalt-precorrin 6 + NADH + H+ <=> Cobalt-dihydro-precorrin 6 + NAD+ (R05812, EC 1.3.1.106). Catalysed by precorrin-6A/cobalt-precorrin-6A reductase: CUC76_20355.
(10) Cobalt-dihydro-precorrin 6 => Cobalt-precorrin 7. Cobalt-dihydro-precorrin 6 + S-Adenosyl-L-methionine <=> Cobalt-precorrin 7 + S-Adenosyl-L-homocysteine + CO2 (R07774, EC 2.1.1.196). Catalysed by cobalt-precorrin-6B (C15)-methyltransferase: CUC76_20335.
(11) Cobalt-precorrin 7 => Cobalt-precorrin 8. Cobalt-precorrin 7 + S-Adenosyl-L-methionine <=> Cobalt-precorrin 8 + S-Adenosyl-L-homocysteine (R07775, EC 2.1.1.289). Catalysed by cobalt-precorrin-7 (C5)-methyltransferase: CUC76_20330.
(12) Cobalt-precorrin 8 <=> Cobyrinate (R05814, EC 5.4.99.60). Catalysed by precorrin-8X/cobalt-precorrin-8 methylmutase: CUC76_20320.
(13) Cobyrinate => Cob(II)yrinate a,c diamide. Cobyrinate + 2 L-Glutamine + 2 ATP + 2 H2O <=> Cob(II)yrinate a,c diamide + 2 L-Glutamate + 2 ADP + 2 Orthophosphate (R05815, EC 6.3.5.11). Catalysed by cobyrinic acid a,c-diamide synthase: CUC76_20310.

## Cobalamin biosynthesis, aerobic, uroporphyrinogen III => precorrin 2 => cobyrinate a,c-diamide (module M00925, partly present)
(1) Uroporphyrinogen III => Precorrin 2. Reaction R03194 (cobA, CUC76_14600), as in step 6 of module M00846.
(2) Precorrin 2 => Precorrin 3A. S-Adenosyl-L-methionine + Precorrin 2 <=> S-Adenosyl-L-homocysteine + Precorrin 3A + H+ (R03948, EC 2.1.1.130). Catalysed by precorrin-2/cobalt-factor-2 C20-methyltransferase: CUC76_20365.
(3) Precorrin 3A => Precorrin 3B. Reaction R05217. No gene is listed for this step.
(4) Precorrin 3B => Precorrin 4. S-Adenosyl-L-methionine + Precorrin 3B <=> S-Adenosyl-L-homocysteine + Precorrin 4 (R05180, EC 2.1.1.131). Catalysed by precorrin-3B C17-methyltransferase / cobalt-factor III methyltransferase: cobJ.
(5) Precorrin 4 => Precorrin 5. S-Adenosyl-L-methionine + Precorrin 4 <=> S-Adenosyl-L-homocysteine + Precorrin 5 (R05181, EC 2.1.1.133). Catalysed by precorrin-4/cobalt-precorrin-4 C11-methyltransferase: cbiF.
(6) Precorrin 5 => Precorrin 6X. Reaction R05219. No gene is listed for this step.
(7) Precorrin 6X => Precorrin 6Y. Precorrin 6Y + NADP+ <=> Precorrin 6X + NADPH + H+ (R05150, EC 1.3.1.54). Catalysed by precorrin-6A/cobalt-precorrin-6A reductase: CUC76_20355.
(8) Precorrin 6Y => Precorrin 8X. Reaction R05149. No gene is listed for this step.
(9) Precorrin 8X <=> Hydrogenobyrinate (R05177, EC 5.4.99.61). Catalysed by precorrin-8X/cobalt-precorrin-8 methylmutase: CUC76_20320.
(10) Hydrogenobyrinate => Hydrogenobyrinate a,c diamide. Hydrogenobyrinate + 2 L-Glutamine + 2 ATP + 2 H2O <=> Hydrogenobyrinate a,c diamide + 2 Orthophosphate + 2 L-Glutamate + 2 ADP (R05224, EC 6.3.5.9). Catalysed by cobyrinic acid a,c-diamide synthase: CUC76_20310.
(11) Hydrogenobyrinate a,c diamide => Cob(II)yrinate a,c diamide. Reaction R05227. No gene is listed for this step.

## C1-unit interconversion, prokaryotes (module M00140, partly present)
(1) Tetrahydrofolate => 5,10-Methylenetetrahydrofolate. 5,10-Methylenetetrahydrofolate + Glycine + H2O <=> Tetrahydrofolate + L-Serine (R00945, EC 2.1.2.1). Catalysed by glycine hydroxymethyltransferase: CUC76_22015.
(2) 5,10-Methylenetetrahydrofolate <=> 5,10-Methenyltetrahydrofolate. 5,10-Methylenetetrahydrofolate + NADP+ <=> 5,10-Methenyltetrahydrofolate + NADPH (R01220, EC 1.5.1.5). Catalysed by methylenetetrahydrofolate dehydrogenase (NADP+) / methenyltetrahydrofolate cyclohydrolase: CUC76_09040.
(3) 5,10-Methenyltetrahydrofolate <=> 10-Formyltetrahydrofolate. 5,10-Methenyltetrahydrofolate + H2O <=> 10-Formyltetrahydrofolate + H+ (R01655, EC 3.5.4.9). Catalysed by methylenetetrahydrofolate dehydrogenase (NADP+) / methenyltetrahydrofolate cyclohydrolase: CUC76_09040.
(4) 10-Formyltetrahydrofolate => Tetrahydrofolate. Reaction R00943. No gene is listed for this step.

## Further reactions
  Coproporphyrin III => Fe-coproporphyrin III. Fe-coproporphyrin III + 2 H+ <=> Coproporphyrin III + Fe2+ (R11329, EC 4.99.1.9). Catalysed by protoporphyrin/coproporphyrin ferrochelatase: CUC76_09285.
  D-Fructose 6-phosphate => D-Mannose 6-phosphate. D-Mannose 6-phosphate <=> D-Fructose 6-phosphate (R00772, EC 5.3.1.8). Catalysed by mannose-6-phosphate isomerase: CUC76_03440.
  D-Glucose 1-phosphate => UDP-glucose. UTP + D-Glucose 1-phosphate <=> Diphosphate + UDP-glucose (R00289, EC 2.7.7.9). Catalysed by UTP--glucose-1-phosphate uridylyltransferase: CUC76_23910, galU (CUC76_25470).
  UDP-glucose => UDP-glucuronate. UDP-glucose + H2O + 2 NAD+ <=> UDP-glucuronate + 2 NADH + 2 H+ (R00286, EC 1.1.1.22). Catalysed by UDPglucose 6-dehydrogenase: CUC76_23980.
  Thiamin monophosphate => Thiamine. Thiamin monophosphate + H2O <=> Thiamine + Orthophosphate (R02135, EC 3.1.3.1). Catalysed by alkaline phosphatase: CUC76_09955.
  8-Amino-7-(carboxyamino)nonanoate => Dethiobiotin. 8-Amino-7-(carboxyamino)nonanoate + ATP <=> Dethiobiotin + ADP + Orthophosphate (R12934, EC 6.3.3.3). Catalysed by dethiobiotin synthetase: CUC76_03120, bioD.
  Chorismate => 4-Amino-4-deoxychorismate. Chorismate + L-Glutamine <=> 4-Amino-4-deoxychorismate + L-Glutamate (R01716, EC 2.6.1.85). Catalysed by para-aminobenzoate synthetase component II: CUC76_17535; para-aminobenzoate synthetase component I: pabB (CUC76_24920).
  4-Amino-4-deoxychorismate => 4-Aminobenzoate. 4-Amino-4-deoxychorismate <=> 4-Aminobenzoate + Pyruvate (R05553, EC 4.1.3.38). Catalysed by 4-amino-4-deoxychorismate lyase: CUC76_05760.
  Phylloquinone => Phylloquinol. Phylloquinone + NADH + H+ <=> Phylloquinol + NAD+ (R03816, EC 1.6.5.2). Catalysed by NAD(P)H dehydrogenase (quinone): CUC76_12205; NAD(P)H dehydrogenase (quinone): CUC76_06120; NAD(P)H dehydrogenase (quinone): CUC76_13030.
  Heme => Heme O. Heme + H2O + trans,trans-Farnesyl diphosphate <=> Heme O + Diphosphate (R07411, EC 2.5.1.141). Catalysed by heme o synthase: CUC76_09640.
  GTP => 7,8-Dihydroneopterin 3'-triphosphate. GTP + H2O <=> 7,8-Dihydroneopterin 3'-triphosphate + Formate (R00424, EC 3.5.4.16). Catalysed by GTP cyclohydrolase IA: CUC76_23495.
  7,8-Dihydroneopterin 3'-triphosphate => 6-Pyruvoyltetrahydropterin. 7,8-Dihydroneopterin 3'-triphosphate <=> 6-Pyruvoyltetrahydropterin + Triphosphate (R04286, EC 4.2.3.12). Catalysed by 6-pyruvoyltetrahydropterin/6-carboxytetrahydropterin synthase: queD (CUC76_20655).
  4-Methyl-5-(2-phosphooxyethyl)thiazole + 4-Amino-5-hydroxymethyl-2-methylpyrimidine diphosphate => Thiamin monophosphate. 4-Amino-5-hydroxymethyl-2-methylpyrimidine diphosphate + 4-Methyl-5-(2-phosphooxyethyl)thiazole <=> Diphosphate + Thiamin monophosphate (R03223, EC 2.5.1.3). Catalysed by thiamine-phosphate pyrophosphorylase: CUC76_14220.
  Menaquinone => Menaquinol. Menaquinone + H+ + NADH <=> Menaquinol + NAD+ (R02964, EC 1.6.5.2). Catalysed by NAD(P)H dehydrogenase (quinone): CUC76_12205; NAD(P)H dehydrogenase (quinone): CUC76_06120; NAD(P)H dehydrogenase (quinone): CUC76_13030.
  NAD+ => NADP+. ATP + NAD+ <=> ADP + NADP+ (R00104, EC 2.7.1.23). Catalysed by NAD+ kinase: CUC76_21675.
  Dihydrofolate <=> Folate. Dihydrofolate + NAD+ <=> Folate + NADH + H+ (R02235, EC 1.5.1.3). Catalysed by dihydrofolate reductase: CUC76_11440.
  Folate => Tetrahydrofolate. Tetrahydrofolate + 2 NAD+ <=> Folate + 2 NADH + 2 H+ (R00937, EC 1.5.1.3). Catalysed by dihydrofolate reductase: CUC76_11440.
  Tetrahydrofolate <=> THF-L-glutamate. ATP + Tetrahydrofolate + L-Glutamate <=> ADP + Orthophosphate + THF-L-glutamate (R00942, EC 6.3.2.17). Catalysed by dihydrofolate synthase / folylpolyglutamate synthase: CUC76_22840.
  Folate => Tetrahydrofolate. Tetrahydrofolate + 2 NADP+ <=> Folate + 2 NADPH + 2 H+ (R00940, EC 1.5.1.3). Catalysed by dihydrofolate reductase: CUC76_11440.
  Dihydrofolate <=> Folate. Dihydrofolate + NADP+ <=> Folate + NADPH + H+ (R02236, EC 1.5.1.3). Catalysed by dihydrofolate reductase: CUC76_11440.
  UDP-glucuronate <=> UDP-D-galacturonate (R01385, EC 5.1.3.6). Catalysed by UDP-glucuronate 4-epimerase: CUC76_23985.
  Thiamine => 5-(2-Hydroxyethyl)-4-methylthiazole + 4-Amino-5-hydroxymethyl-2-methylpyrimidine. Thiamine + H2O <=> 4-Amino-5-hydroxymethyl-2-methylpyrimidine + 5-(2-Hydroxyethyl)-4-methylthiazole + H+ (R02133, EC 3.5.99.2). Catalysed by thiaminase (transcriptional activator TenA): CUC76_02130.
  4-Amino-5-hydroxymethyl-2-methylpyrimidine => 4-Amino-2-methyl-5-(phosphooxymethyl)pyrimidine. ATP + 4-Amino-5-hydroxymethyl-2-methylpyrimidine <=> ADP + 4-Amino-2-methyl-5-(phosphooxymethyl)pyrimidine (R03471, EC 2.7.1.49). Catalysed by hydroxymethylpyrimidine/phosphomethylpyrimidine kinase: thiD.
  5-(2-Hydroxyethyl)-4-methylthiazole => 4-Methyl-5-(2-phosphooxyethyl)thiazole. ATP + 5-(2-Hydroxyethyl)-4-methylthiazole <=> ADP + 4-Methyl-5-(2-phosphooxyethyl)thiazole (R04448, EC 2.7.1.50). Catalysed by hydroxyethylthiazole kinase: CUC76_23725.
  Enzyme N6-(dihydrolipoyl)lysine <=> Enzyme N6-(lipoyl)lysine. Enzyme N6-(dihydrolipoyl)lysine + NAD+ <=> Enzyme N6-(lipoyl)lysine + NADH + H+ (R07618, EC 1.8.1.4). Catalysed by dihydrolipoyl dehydrogenase: lpdA (CUC76_10275), lpdA (CUC76_11035).
  Pyridoxal <=> Pyridoxal phosphate. ATP + Pyridoxal <=> ADP + Pyridoxal phosphate (R00174, EC 2.7.1.35). Catalysed by pyridoxine kinase: CUC76_01235, pdxK (CUC76_22455).
  L-Methionine => S-Adenosyl-L-methionine. Orthophosphate + Diphosphate + S-Adenosyl-L-methionine <=> ATP + L-Methionine + H2O (R00177, EC 2.5.1.6). Catalysed by S-adenosylmethionine synthetase: metK (CUC76_19390).
  Nicotinamide => Nicotinate. Nicotinamide + H2O <=> Nicotinate + Ammonia (R01268, EC 3.5.1.19). Catalysed by nicotinamidase/pyrazinamidase: CUC76_04690.
  Nicotinate => Nicotinate D-ribonucleotide. Nicotinate D-ribonucleotide + Diphosphate + ADP + Orthophosphate <=> Nicotinate + 5-Phospho-alpha-D-ribose 1-diphosphate + ATP + H2O + H+ (R01724, EC 6.3.4.21). Catalysed by nicotinate phosphoribosyltransferase: pncB (CUC76_06505).
  Cob(I)alamin => Cobamide coenzyme. ATP + Cob(I)alamin <=> Triphosphate + Cobamide coenzyme (R01492, EC 2.5.1.17). Catalysed by cob(I)alamin adenosyltransferase: cobO.
  Pyridoxine <=> Pyridoxine phosphate. ATP + Pyridoxine <=> ADP + Pyridoxine phosphate (R01909, EC 2.7.1.35). Catalysed by pyridoxine kinase: CUC76_01235, pdxK.
  L-Cysteine => [Enzyme]-S-sulfanylcysteine. [Enzyme]-cysteine + L-Cysteine <=> [Enzyme]-S-sulfanylcysteine + L-Alanine (R07460, EC 2.8.1.7). Catalysed by cysteine desulfurase: CUC76_22065.
  Octanoic acid => [Lipoyl-carrier protein E2]-N6-octanoyl-L-lysine. ATP + Octanoic acid + Lipoyl-carrier protein E2 <=> [Lipoyl-carrier protein E2]-N6-octanoyl-L-lysine + AMP + Diphosphate (R12429, EC 6.3.1.20). Catalysed by lipoate---protein ligase: lplA (CUC76_11775).
  7,8-Dihydrobiopterin => Tetrahydrobiopterin. Tetrahydrobiopterin + NADP+ <=> 7,8-Dihydrobiopterin + NADPH + H+ (R11765, EC 1.5.1.3). Catalysed by dihydrofolate reductase: CUC76_11440.
  THF-polyglutamate <=> THF-polyglutamate. ATP + THF-polyglutamate(n) + L-Glutamate <=> ADP + Orthophosphate + THF-polyglutamate(n+1) (R04241, EC 6.3.2.17). Catalysed by dihydrofolate synthase / folylpolyglutamate synthase: CUC76_22840.

## Other genes on the map
  CUC76_18490: SCP2 domain-containing protein [K24843]

## Modules complete in this genome
  Riboflavin biosynthesis, plants and bacteria, GTP => riboflavin/FMN/FAD (M00125)
  Tetrahydrofolate biosynthesis, GTP => THF (M00126)
  Thiamine biosynthesis, prokaryotes, AIR (+ DXP/tyrosine) => TMP/TPP (M00127)
  Adenine ribonucleotide biosynthesis, IMP => ADP,ATP (M00049)
  De novo pyrimidine biosynthesis, glutamine (+ PRPP) => UMP (M00051)
  Pyrimidine ribonucleotide biosynthesis, UMP => UDP/UTP,CDP/CTP (M00052)
  NAD biosynthesis, aspartate => quinolinate => NAD (M00115)
  Menaquinone biosynthesis, chorismate (+ polyprenyl-PP) => menaquinol (M00116)
  Ubiquinone biosynthesis, prokaryotes, chorismate (+ polyprenyl-PP) => ubiquinol (M00117)
  Glutathione biosynthesis, glutamate => glutathione (M00118)
  Pantothenate biosynthesis, valine/L-aspartate => pantothenate (M00119)
  Coenzyme A biosynthesis, pantothenate => CoA (M00120)
  Heme biosynthesis, plants and bacteria, glutamate => heme (M00121)
  Cobalamin biosynthesis, cobyrinate a,c-diamide => cobalamin (M00122)
  Biotin biosynthesis, pimeloyl-ACP/CoA => biotin (M00123)
  Pyridoxal phosphate biosynthesis, erythrose-4P => pyridoxal-P (M00124)
  Pimeloyl-ACP biosynthesis, BioC-BioH pathway, malonyl-ACP => pimeloyl-ACP (M00572)
  Siroheme biosynthesis, glutamyl-tRNA => siroheme (M00846)
  Lipoic acid biosynthesis, plants and bacteria, octanoyl-ACP => dihydrolipoyl-E2/H (M00881)
  Molybdenum cofactor biosynthesis, GTP => molybdenum cofactor (M00880)
  Ubiquinone biosynthesis, O2-independent, prokaryotes, chorismate (+ polyprenyl-PP) => ubiquinol (M00989)
